Microbial metabolism in diverse environments - Streptomyces buecherae (part 1 of 2)
KEGG pathway sby01120
Organism: Streptomyces buecherae (Prokaryotes > Bacteria > Actinomycetota > Streptomyces)
The steps and any description are KEGG's general ones. This genome's genes are matched to them by orthology.
Class: Pathway map

Pentose phosphate pathway (Pentose phosphate cycle) (module M00004, complete in this genome):
(1) beta-D-Glucose 6-phosphate <=> D-Glucono-1,5-lactone 6-phosphate. beta-D-Glucose 6-phosphate + NADP+ <=> D-Glucono-1,5-lactone 6-phosphate + NADPH + H+ (R02736, EC 1.1.1.363, 1.1.1.49). Catalysed by glucose-6-phosphate 1-dehydrogenase: H7H31_27800. Alternatively: beta-D-Glucose 6-phosphate + NAD+ <=> D-Glucono-1,5-lactone 6-phosphate + NADH + H+ (R10907, EC 1.1.1.363). Catalysed by glucose-6-phosphate 1-dehydrogenase: H7H31_27800.
(2) D-Glucono-1,5-lactone 6-phosphate <=> 6-Phospho-D-gluconate. D-Glucono-1,5-lactone 6-phosphate + H2O <=> 6-Phospho-D-gluconate (R02035, EC 3.1.1.31). Catalysed by 6-phosphogluconolactonase: pgl (H7H31_27790); 6-phosphogluconolactonase: H7H31_33240.
(3) 6-Phospho-D-gluconate <=> D-Ribulose 5-phosphate. 6-Phospho-D-gluconate + NADP+ <=> D-Ribulose 5-phosphate + CO2 + NADPH + H+ (R01528, EC 1.1.1.44). Catalysed by 6-phosphogluconate dehydrogenase: gnd (H7H31_16265). Alternatively: 6-Phospho-D-gluconate + NAD+ <=> D-Ribulose 5-phosphate + CO2 + NADH + H+ (R10221, EC 1.1.1.343). Catalysed by 6-phosphogluconate dehydrogenase: gnd.
(4) D-Ribulose 5-phosphate <=> D-Xylulose 5-phosphate (R01529, EC 5.1.3.1). Catalysed by ribulose-phosphate 3-epimerase: rpe (H7H31_03865).
(5) From the product of step 3: D-Ribulose 5-phosphate <=> D-Ribose 5-phosphate. D-Ribose 5-phosphate <=> D-Ribulose 5-phosphate (R01056, EC 5.3.1.6). Catalysed by ribose 5-phosphate isomerase B: H7H31_24335.
(6) D-Ribose 5-phosphate + D-Xylulose 5-phosphate <=> Sedoheptulose 7-phosphate + D-Glyceraldehyde 3-phosphate. Sedoheptulose 7-phosphate + D-Glyceraldehyde 3-phosphate <=> D-Ribose 5-phosphate + D-Xylulose 5-phosphate (R01641, EC 2.2.1.1). Catalysed by transketolase: H7H31_27810, H7H31_30225, H7H31_30230.
(7) Sedoheptulose 7-phosphate + D-Glyceraldehyde 3-phosphate <=> D-Erythrose 4-phosphate + D-Fructose 6-phosphate (R08575, EC 2.2.1.2). Catalysed by transaldolase: H7H31_02360, tal (H7H31_27805).
(8) D-Erythrose 4-phosphate + D-Xylulose 5-phosphate <=> D-Fructose 6-phosphate + D-Glyceraldehyde 3-phosphate. D-Fructose 6-phosphate + D-Glyceraldehyde 3-phosphate <=> D-Erythrose 4-phosphate + D-Xylulose 5-phosphate (R01067, EC 2.2.1.1). Catalysed by transketolase: H7H31_27810, H7H31_30225, H7H31_30230.
(9) D-Fructose 6-phosphate <=> alpha-D-Glucose 6-phosphate. alpha-D-Glucose 6-phosphate <=> D-Fructose 6-phosphate (R13199, EC 5.3.1.9). Catalysed by glucose-6-phosphate isomerase: pgi (H7H31_27785).
(10) alpha-D-Glucose 6-phosphate <=> beta-D-Glucose 6-phosphate (R02739, EC 5.3.1.9). Catalysed by glucose-6-phosphate isomerase: pgi.

Ectoine biosynthesis, aspartate => ectoine (module M00033, complete in this genome):
(1) L-Aspartate <=> 4-Phospho-L-aspartate. ATP + L-Aspartate <=> ADP + 4-Phospho-L-aspartate (R00480, EC 2.7.2.4). Catalysed by aspartate kinase: H7H31_17720, H7H31_25470.
(2) 4-Phospho-L-aspartate <=> L-Aspartate 4-semialdehyde. L-Aspartate 4-semialdehyde + Orthophosphate + NADP+ <=> 4-Phospho-L-aspartate + NADPH + H+ (R02291, EC 1.2.1.11). Catalysed by aspartate-semialdehyde dehydrogenase: H7H31_17725, H7H31_25730.
(3) L-Aspartate 4-semialdehyde <=> L-2,4-Diaminobutanoate. L-Glutamate + L-Aspartate 4-semialdehyde <=> 2-Oxoglutarate + L-2,4-Diaminobutanoate (R06977, EC 2.6.1.76). Catalysed by diaminobutyrate-2-oxoglutarate transaminase: ectB (H7H31_25405), ectB (H7H31_27975).
(4) L-2,4-Diaminobutanoate <=> N(gamma)-Acetyldiaminobutyrate. L-2,4-Diaminobutanoate + Acetyl-CoA <=> N(gamma)-Acetyldiaminobutyrate + CoA (R06978, EC 2.3.1.178). Catalysed by L-2,4-diaminobutyric acid acetyltransferase: ectA (H7H31_27980).
(5) N(gamma)-Acetyldiaminobutyrate <=> Ectoine. N(gamma)-Acetyldiaminobutyrate <=> H2O + Ectoine (R06979, EC 4.2.1.108). Catalysed by L-ectoine synthase: H7H31_27970.

Assimilatory sulfate reduction, sulfate => H2S (module M00176, complete in this genome):
(1) Sulfate <=> Adenylyl sulfate. ATP + Sulfate <=> Diphosphate + Adenylyl sulfate (R00529, EC 2.7.7.4). Catalysed by sulfate adenylyltransferase subunit 1: H7H31_02350, H7H31_06240; sulfate adenylyltransferase subunit 2: cysD (H7H31_02345), cysD (H7H31_06235).
(2) Adenylyl sulfate <=> 3'-Phosphoadenylyl sulfate. ATP + Adenylyl sulfate <=> ADP + 3'-Phosphoadenylyl sulfate (R00509, EC 2.7.1.25). Catalysed by adenylylsulfate kinase: cysC (H7H31_02340), cysC (H7H31_06230).
(3) 3'-Phosphoadenylyl sulfate <=> Sulfite. Thioredoxin + 3'-Phosphoadenylyl sulfate <=> Thioredoxin disulfide + Sulfite + Adenosine 3',5'-bisphosphate (R02021, EC 1.8.4.8). Catalysed by phosphoadenosine phosphosulfate reductase: H7H31_06225.
(4) Sulfite <=> Hydrogen sulfide. Hydrogen sulfide + 6 Oxidized ferredoxin + 3 H2O <=> Sulfite + 6 Reduced ferredoxin + 6 H+ (R00859, EC 1.8.7.1). Catalysed by sulfite reductase (ferredoxin): H7H31_06215.

Phosphate acetyltransferase-acetate kinase pathway, acetyl-CoA => acetate (module M00579, complete in this genome):
(1) Acetyl-CoA <=> Acetyl phosphate. Acetyl-CoA + Orthophosphate <=> CoA + Acetyl phosphate (R00230, EC 2.3.1.8). Catalysed by phosphate acetyltransferase: pta (H7H31_08910).
(2) Acetyl phosphate <=> Acetate. ATP + Acetate <=> ADP + Acetyl phosphate (R00315, EC 2.7.2.1). Catalysed by acetate kinase: H7H31_08915.

CAM (Crassulacean acid metabolism), dark (module M00168, complete in this genome):
(1) Phosphoenolpyruvate + CO2 <=> Oxaloacetate. Orthophosphate + Oxaloacetate <=> H2O + Phosphoenolpyruvate + CO2 (R00345, EC 4.1.1.31). Catalysed by phosphoenolpyruvate carboxylase: ppc (H7H31_12000).
(2) Oxaloacetate <=> (S)-Malate. (S)-Malate + NAD+ <=> Oxaloacetate + NADH + H+ (R00342, EC 1.1.1.37). Catalysed by malate dehydrogenase: H7H31_21050.

Reductive citrate cycle (Arnon-Buchanan cycle) (module M00173, partly present):
(1) Acetyl-CoA <=> Pyruvate. 2 Reduced ferredoxin + Acetyl-CoA + CO2 + 2 H+ <=> 2 Oxidized ferredoxin + Pyruvate + CoA (R01196, EC 1.2.7.11). Catalysed by 2-oxoglutarate/2-oxoacid ferredoxin oxidoreductase subunit alpha: H7H31_09610, H7H31_13465; 2-oxoglutarate/2-oxoacid ferredoxin oxidoreductase subunit beta: H7H31_09605, H7H31_13470.
(2) Pyruvate <=> Phosphoenolpyruvate. ATP + Pyruvate + Orthophosphate <=> AMP + Phosphoenolpyruvate + Diphosphate (R00206, EC 2.7.9.1). Catalysed by pyruvate, orthophosphate dikinase: H7H31_24980.
(3) Phosphoenolpyruvate <=> Oxaloacetate. Reaction R00345 (ppc), as in step 1 of module M00168.
(4) Oxaloacetate <=> (S)-Malate. Reaction R00342 (H7H31_21050), as in step 2 of module M00168.
(5) (S)-Malate <=> Fumarate. (S)-Malate <=> Fumarate + H2O (R01082, EC 4.2.1.2). Catalysed by fumarate hydratase, class I: H7H31_11350; fumarate hydratase, class II: H7H31_11360.
(6) Fumarate <=> Succinate. Quinone + Succinate <=> Hydroquinone + Fumarate (R02164, EC 1.3.5.1). Catalysed by succinate dehydrogenase flavoprotein subunit: H7H31_11080, H7H31_21170, H7H31_23730; succinate dehydrogenase iron-sulfur subunit: H7H31_11085, H7H31_21165, H7H31_23725; succinate dehydrogenase cytochrome b subunit: sdhC (H7H31_21180), H7H31_23735; succinate dehydrogenase membrane anchor subunit: H7H31_21175.
(7) Succinate <=> Succinyl-CoA. ATP + Succinate + CoA <=> ADP + Orthophosphate + Succinyl-CoA (R00405, EC 6.2.1.5). Catalysed by succinyl-CoA synthetase alpha subunit: sucD (H7H31_21000); succinyl-CoA synthetase beta subunit: sucC (H7H31_20995).
(8) Succinyl-CoA <=> 2-Oxoglutarate. 2 Reduced ferredoxin + Succinyl-CoA + CO2 + 2 H+ <=> 2 Oxidized ferredoxin + 2-Oxoglutarate + CoA (R01197, EC 1.2.7.11, 1.2.7.3). Catalysed by 2-oxoglutarate/2-oxoacid ferredoxin oxidoreductase subunit alpha: H7H31_09610, H7H31_13465; 2-oxoglutarate/2-oxoacid ferredoxin oxidoreductase subunit beta: H7H31_09605, H7H31_13470.
(9) 2-Oxoglutarate <=> Isocitrate. Isocitrate + NADP+ <=> 2-Oxoglutarate + CO2 + NADPH + H+ (R00267, EC 1.1.1.42). Catalysed by isocitrate dehydrogenase: H7H31_04565.
(10) Isocitrate <=> cis-Aconitate. Isocitrate <=> cis-Aconitate + H2O (R01900, EC 4.2.1.3). Catalysed by aconitate hydratase: H7H31_06560.
(11) cis-Aconitate <=> Citrate. Citrate <=> cis-Aconitate + H2O (R01325, EC 4.2.1.3). Catalysed by aconitate hydratase: H7H31_06560.
(12) Citrate <=> (3S)-Citryl-CoA. Reaction R01322. No gene is listed for this step.
(13) (3S)-Citryl-CoA <=> Oxaloacetate + Acetyl-CoA. Reaction R00354. No gene is listed for this step.

Reductive pentose phosphate cycle (Calvin cycle) (module M00165, partly present):
(1) CO2 + D-Ribulose 1,5-bisphosphate <=> 3-Phospho-D-glycerate. Reaction R00024. No gene is listed for this step.
(2) 3-Phospho-D-glycerate <=> 3-Phospho-D-glyceroyl phosphate. ATP + 3-Phospho-D-glycerate <=> ADP + 3-Phospho-D-glyceroyl phosphate (R01512, EC 2.7.2.3). Catalysed by phosphoglycerate kinase: H7H31_27765.
(3) 3-Phospho-D-glyceroyl phosphate <=> D-Glyceraldehyde 3-phosphate. D-Glyceraldehyde 3-phosphate + Orthophosphate + NAD+ <=> 3-Phospho-D-glyceroyl phosphate + NADH + H+ (R01061, EC 1.2.1.12). Catalysed by glyceraldehyde 3-phosphate dehydrogenase (phosphorylating): H7H31_03575, gap (H7H31_21890), gap (H7H31_27760).
(4) D-Glyceraldehyde 3-phosphate <=> Glycerone phosphate (R01015, EC 5.3.1.1). Catalysed by triosephosphate isomerase (TIM): H7H31_27770.
(5) D-Glyceraldehyde 3-phosphate + Glycerone phosphate <=> D-Fructose 1,6-bisphosphate. D-Fructose 1,6-bisphosphate <=> Glycerone phosphate + D-Glyceraldehyde 3-phosphate (R01068, EC 4.1.2.13). Catalysed by fructose-bisphosphate aldolase, class II: fbaA (H7H31_14810), H7H31_19955.
(6) D-Fructose 1,6-bisphosphate <=> D-Fructose 6-phosphate. D-Fructose 1,6-bisphosphate + H2O <=> D-Fructose 6-phosphate + Orthophosphate (R00762, EC 3.1.3.11). Catalysed by fructose-1,6-bisphosphatase II: glpX (H7H31_11335).
(7) D-Fructose 6-phosphate + D-Glyceraldehyde 3-phosphate <=> D-Erythrose 4-phosphate + D-Xylulose 5-phosphate. Reaction R01067 (H7H31_27810, H7H31_30225, H7H31_30230), as in step 8 of module M00004.
(8) D-Erythrose 4-phosphate + Glycerone phosphate <=> Sedoheptulose 1,7-bisphosphate. Sedoheptulose 1,7-bisphosphate <=> Glycerone phosphate + D-Erythrose 4-phosphate (R01829, EC 4.1.2.13). Catalysed by fructose-bisphosphate aldolase, class II: fbaA, H7H31_19955.
(9) From the product of step 7: D-Erythrose 4-phosphate + D-Fructose 6-phosphate <=> Sedoheptulose 7-phosphate + D-Glyceraldehyde 3-phosphate. Reaction R08575 (H7H31_02360, tal), as in step 7 of module M00004.
(10) From the product of step 8: Sedoheptulose 1,7-bisphosphate <=> Sedoheptulose 7-phosphate. Reaction R01845. No gene is listed for this step.
(11) Sedoheptulose 7-phosphate + D-Glyceraldehyde 3-phosphate <=> D-Ribose 5-phosphate + D-Xylulose 5-phosphate. Reaction R01641 (H7H31_27810, H7H31_30225, H7H31_30230), as in step 6 of module M00004.
(12) D-Ribose 5-phosphate <=> D-Ribulose 5-phosphate. Reaction R01056 (H7H31_24335), as in step 5 of module M00004.
(13) From the product of step 11: D-Xylulose 5-phosphate <=> D-Ribulose 5-phosphate. Reaction R01529 (rpe), as in step 4 of module M00004.
(14) D-Ribulose 5-phosphate <=> D-Ribulose 1,5-bisphosphate. Reaction R01523. No gene is listed for this step.

Lysine degradation, bacteria, L-lysine => glutarate => succinate/acetyl-CoA (module M00957, partly present):
(1) L-Lysine <=> 5-Aminopentanamide. L-Lysine + Oxygen <=> 5-Aminopentanamide + CO2 + H2O (R00449, EC 1.13.12.2). Catalysed by lysine 2-monooxygenase: H7H31_03770, H7H31_05640.
(2) 5-Aminopentanamide <=> 5-Aminopentanoate. 5-Aminopentanamide + H2O <=> 5-Aminopentanoate + Ammonia (R02273, EC 3.5.1.30). Catalysed by 5-aminopentanamidase: H7H31_03775.
(3) 5-Aminopentanoate <=> 5-Oxopentanoate. 5-Aminopentanoate + 2-Oxoglutarate <=> 5-Oxopentanoate + L-Glutamate (R02274, EC 2.6.1.48). Catalysed by 4-aminobutyrate aminotransferase / (S)-3-amino-2-methylpropionate transaminase / 5-aminovalerate transaminase: gabT (H7H31_07745).
(4) 5-Oxopentanoate <=> Glutarate. 5-Oxopentanoate + NAD+ + H2O <=> Glutarate + NADH + H+ (R02401, EC 1.2.1.20). Catalysed by succinate-semialdehyde dehydrogenase / glutarate-semialdehyde dehydrogenase: H7H31_20855, H7H31_32280.
(5) Glutarate + 2-Oxoglutarate <=> (S)-2-Hydroxyglutarate + Succinate. Reaction R12216. No gene is listed for this step.
(6) (S)-2-Hydroxyglutarate <=> 2-Oxoglutarate. (S)-2-Hydroxyglutarate + Quinone <=> 2-Oxoglutarate + Hydroquinone (R12217, EC 1.1.5.13). Catalysed by (S)-2-hydroxyglutarate dehydrogenase: lhgO (H7H31_14280).
(7) From the product of step 4: Glutarate <=> Glutaryl-CoA. Reaction R13035. No gene is listed for this step.
(8) Glutaryl-CoA <=> Crotonoyl-CoA. Glutaryl-CoA + Electron-transferring flavoprotein <=> Crotonoyl-CoA + Reduced electron-transferring flavoprotein + CO2 (R02488, EC 1.3.8.6). Catalysed by glutaryl-CoA dehydrogenase: H7H31_28580.
(9) Crotonoyl-CoA <=> (S)-3-Hydroxybutanoyl-CoA. (S)-3-Hydroxybutanoyl-CoA <=> Crotonoyl-CoA + H2O (R03026, EC 4.2.1.17). Catalysed by enoyl-CoA hydratase: H7H31_08700; 3-hydroxyacyl-CoA dehydrogenase / enoyl-CoA hydratase / 3-hydroxybutyryl-CoA epimerase: H7H31_29925.
(10) (S)-3-Hydroxybutanoyl-CoA <=> Acetoacetyl-CoA. (S)-3-Hydroxybutanoyl-CoA + NAD+ <=> Acetoacetyl-CoA + NADH + H+ (R01975, EC 1.1.1.35). Catalysed by 3-hydroxyacyl-CoA dehydrogenase / enoyl-CoA hydratase / 3-hydroxybutyryl-CoA epimerase: H7H31_29925.
(11) Acetoacetyl-CoA <=> Acetyl-CoA. 2 Acetyl-CoA <=> CoA + Acetoacetyl-CoA (R00238, EC 2.3.1.16, 2.3.1.9). Catalysed by acetyl-CoA C-acetyltransferase: H7H31_09035, H7H31_22000, H7H31_25865, H7H31_29920; acetyl-CoA acyltransferase: H7H31_06490.

F420 biosynthesis, archaea (module M00378, partly present):
(1) 5-Amino-6-(1-D-ribitylamino)uracil <=> 5-Amino-5-(4-hydroxybenzyl)-6-(D-ribitylimino)-5,6-dihydrouracil. 5-Amino-6-(1-D-ribitylamino)uracil + L-Tyrosine + S-Adenosyl-L-methionine <=> 5-Amino-5-(4-hydroxybenzyl)-6-(D-ribitylimino)-5,6-dihydrouracil + Iminoglycine + L-Methionine + 5'-Deoxyadenosine (R12161, EC 2.5.1.147). Catalysed by FO synthase: H7H31_12565.
(2) 5-Amino-5-(4-hydroxybenzyl)-6-(D-ribitylimino)-5,6-dihydrouracil <=> 7,8-Didemethyl-8-hydroxy-5-deazariboflavin. 5-Amino-5-(4-hydroxybenzyl)-6-(D-ribitylimino)-5,6-dihydrouracil + S-Adenosyl-L-methionine <=> 7,8-Didemethyl-8-hydroxy-5-deazariboflavin + Ammonia + L-Methionine + 5'-Deoxyadenosine (R12162, EC 4.3.1.32). Catalysed by FO synthase: H7H31_12565.
(3) New starting compound: (2S)-2-Phospholactate <=> (2S)-Lactyl-2-diphospho-5'-guanosine. (2S)-2-Phospholactate + GTP <=> (2S)-Lactyl-2-diphospho-5'-guanosine + Diphosphate (R09397, EC 2.7.7.68). Catalysed by 2-phospho-L-lactate/phosphoenolpyruvate guanylyltransferase: cofC (H7H31_08120).
(4) (2S)-Lactyl-2-diphospho-5'-guanosine + 7,8-Didemethyl-8-hydroxy-5-deazariboflavin <=> Coenzyme F420-0. 7,8-Didemethyl-8-hydroxy-5-deazariboflavin + (2S)-Lactyl-2-diphospho-5'-guanosine <=> Coenzyme F420-0 + GMP (R09398, EC 2.7.8.28). Catalysed by LPPG:FO 2-phospho-L-lactate transferase: H7H31_22370.
(5) Coenzyme F420-0 <=> Coenzyme F420-1. Coenzyme F420-0 + GTP + L-Glutamate <=> Coenzyme F420-1 + GDP + Orthophosphate (R09399, EC 6.3.2.31). Catalysed by dehydro coenzyme F420 reductase / coenzyme F420-0:L-glutamate ligase / coenzyme F420-1:gamma-L-glutamate ligase: H7H31_22365.
(6) Coenzyme F420-1 <=> Coenzyme F420. Coenzyme F420-1 + GTP + L-Glutamate <=> Coenzyme F420 + GDP + Orthophosphate (R09400, EC 6.3.2.34). Catalysed by dehydro coenzyme F420 reductase / coenzyme F420-0:L-glutamate ligase / coenzyme F420-1:gamma-L-glutamate ligase: H7H31_22365.

Xylene degradation, xylene => methylbenzoate (module M00537, partly present):
(1) p-Xylene <=> 4-Methylbenzyl alcohol. Reaction R05288. No gene is listed for this step.
(2) 4-Methylbenzyl alcohol <=> p-Tolualdehyde. 4-Methylbenzyl alcohol + NAD+ <=> p-Tolualdehyde + NADH + H+ (R05282, EC 1.1.1.90). Catalysed by aryl-alcohol dehydrogenase: H7H31_01850.
(3) p-Tolualdehyde <=> Toluate. p-Tolualdehyde + NADP+ + H2O <=> Toluate + NADPH + H+ (R05289, EC 1.2.1.28). Catalysed by benzaldehyde dehydrogenase (NAD): H7H31_00425.
(4) New starting compound: o-Xylene <=> 2-Methylbenzyl alcohol. Reaction R05442. No gene is listed for this step.
(5) 2-Methylbenzyl alcohol <=> 2-Methylbenzaldehyde. 2-Methylbenzyl alcohol + NAD+ <=> 2-Methylbenzaldehyde + NADH + H+ (R05348, EC 1.1.1.90). Catalysed by aryl-alcohol dehydrogenase: H7H31_01850.
(6) 2-Methylbenzaldehyde <=> o-Toluate. 2-Methylbenzaldehyde + NADP+ + H2O <=> o-Toluate + NADPH + H+ (R05663, EC 1.2.1.28). Catalysed by benzaldehyde dehydrogenase (NAD): H7H31_00425.
(7) New starting compound: m-Xylene <=> 3-Methylbenzyl alcohol. Reaction R05443. No gene is listed for this step.
(8) 3-Methylbenzyl alcohol <=> 3-Methylbenzaldehyde. 3-Methylbenzyl alcohol + NAD+ <=> 3-Methylbenzaldehyde + NADH + H+ (R05347, EC 1.1.1.90). Catalysed by aryl-alcohol dehydrogenase: H7H31_01850.
(9) 3-Methylbenzaldehyde <=> m-Methylbenzoate. 3-Methylbenzaldehyde + NADP+ + H2O <=> m-Methylbenzoate + NADPH + H+ (R05664, EC 1.2.1.28). Catalysed by benzaldehyde dehydrogenase (NAD): H7H31_00425.

Phenylacetate degradation, phenylaxetate => acetyl-CoA/succinyl-CoA (module M00878, partly present):
(1) Phenylacetic acid <=> Phenylacetyl-CoA. Reaction R02539. No gene is listed for this step.
(2) Phenylacetyl-CoA <=> 2-(1,2-Epoxy-1,2-dihydrophenyl)acetyl-CoA. Phenylacetyl-CoA + Oxygen + NADPH + H+ <=> 2-(1,2-Epoxy-1,2-dihydrophenyl)acetyl-CoA + H2O + NADP+ (R09838, EC 1.14.13.149). Catalysed by ring-1,2-phenylacetyl-CoA epoxidase subunit PaaA: paaA (H7H31_16030); ring-1,2-phenylacetyl-CoA epoxidase subunit PaaB: paaB (H7H31_16035); ring-1,2-phenylacetyl-CoA epoxidase subunit PaaC: paaC (H7H31_16040); ring-1,2-phenylacetyl-CoA epoxidase subunit PaaD: paaJ (H7H31_16045); ring-1,2-phenylacetyl-CoA epoxidase subunit PaaE: H7H31_16050.
(3) 2-(1,2-Epoxy-1,2-dihydrophenyl)acetyl-CoA <=> 2-Oxepin-2(3H)-ylideneacetyl-CoA (R09837, EC 5.3.3.18). Catalysed by 2-(1,2-epoxy-1,2-dihydrophenyl)acetyl-CoA isomerase: H7H31_10735.
(4) 2-Oxepin-2(3H)-ylideneacetyl-CoA <=> 3-Oxo-5,6-dehydrosuberyl-CoA semialdehyde. Reaction R09836. No gene is listed for this step.
(5) 3-Oxo-5,6-dehydrosuberyl-CoA semialdehyde <=> 3-Oxo-5,6-dehydrosuberyl-CoA. Reaction R09820. No gene is listed for this step.
(6) 3-Oxo-5,6-dehydrosuberyl-CoA <=> 5-Carboxy-2-pentenoyl-CoA. 3-Oxo-5,6-dehydrosuberyl-CoA + CoA <=> 5-Carboxy-2-pentenoyl-CoA + Acetyl-CoA (R09839, EC 2.3.1.223). Catalysed by 2-(1,2-epoxy-1,2-dihydrophenyl)acetyl-CoA isomerase: H7H31_10735.
(7) 5-Carboxy-2-pentenoyl-CoA <=> (3S)-3-Hydroxyadipyl-CoA. 5-Carboxy-2-pentenoyl-CoA + H2O <=> (3S)-3-Hydroxyadipyl-CoA (R06942, EC 4.2.1.17). Catalysed by enoyl-CoA hydratase: H7H31_08700; 3-hydroxyacyl-CoA dehydrogenase / enoyl-CoA hydratase / 3-hydroxybutyryl-CoA epimerase: H7H31_29925.
(8) (3S)-3-Hydroxyadipyl-CoA <=> 3-Oxoadipyl-CoA. (3S)-3-Hydroxyadipyl-CoA + NAD+ <=> 3-Oxoadipyl-CoA + NADH + H+ (R06941, EC 1.1.1.157, 1.1.1.35). Catalysed by 3-hydroxybutyryl-CoA dehydrogenase: H7H31_04600, H7H31_05430, H7H31_09105, H7H31_14980, H7H31_15985; 3-hydroxyacyl-CoA dehydrogenase / enoyl-CoA hydratase / 3-hydroxybutyryl-CoA epimerase: H7H31_29925.
(9) 3-Oxoadipyl-CoA <=> Succinyl-CoA. Succinyl-CoA + Acetyl-CoA <=> CoA + 3-Oxoadipyl-CoA (R00829, EC 2.3.1.16). Catalysed by acetyl-CoA acyltransferase: H7H31_06490.

Homoprotocatechuate degradation, homoprotocatechuate => 2-oxohept-3-enedioate (module M00533, partly present):
(1) 3,4-Dihydroxyphenylacetate <=> 2-Hydroxy-5-carboxymethylmuconate semialdehyde. 3,4-Dihydroxyphenylacetate + Oxygen <=> 2-Hydroxy-5-carboxymethylmuconate semialdehyde (R03303, EC 1.13.11.15). Catalysed by 3,4-dihydroxyphenylacetate 2,3-dioxygenase: H7H31_00230.
(2) 2-Hydroxy-5-carboxymethylmuconate semialdehyde <=> 5-Carboxymethyl-2-hydroxymuconate. 2-Hydroxy-5-carboxymethylmuconate semialdehyde + NAD+ + H2O <=> 5-Carboxymethyl-2-hydroxymuconate + NADH + H+ (R04418, EC 1.2.1.60). Catalysed by 5-carboxymethyl-2-hydroxymuconic-semialdehyde dehydrogenase: hpaE (H7H31_00365).
(3) 5-Carboxymethyl-2-hydroxymuconate <=> 5-Carboxy-2-oxohept-3-enedioate. Reaction R04379. No gene is listed for this step.
(4) 5-Carboxy-2-oxohept-3-enedioate <=> 2-Hydroxyhepta-2,4-dienedioate. 5-Carboxy-2-oxohept-3-enedioate <=> 2-Hydroxyhepta-2,4-dienedioate + CO2 (R04380, EC 4.1.1.68). Catalysed by 5-oxopent-3-ene-1,2,5-tricarboxylate decarboxylase / 2-hydroxyhepta-2,4-diene-1,7-dioate isomerase: H7H31_00375.
(5) 2-Hydroxyhepta-2,4-dienedioate <=> 2-Oxohept-3-enedioate. 2-Oxohept-3-enedioate <=> 2-Hydroxyhepta-2,4-dienedioate (R04134, EC 5.3.3.-). Catalysed by 5-oxopent-3-ene-1,2,5-tricarboxylate decarboxylase / 2-hydroxyhepta-2,4-diene-1,7-dioate isomerase: H7H31_00375.

Semi-phosphorylative Entner-Doudoroff pathway, gluconate => glycerate-3P (module M00308, partly present):
(1) D-Gluconic acid <=> 2-Dehydro-3-deoxy-D-gluconate. Reaction R01538. No gene is listed for this step.
(2) 2-Dehydro-3-deoxy-D-gluconate <=> 2-Dehydro-3-deoxy-6-phospho-D-gluconate. ATP + 2-Dehydro-3-deoxy-D-gluconate <=> ADP + 2-Dehydro-3-deoxy-6-phospho-D-gluconate (R01541, EC 2.7.1.45). Catalysed by 2-dehydro-3-deoxygluconokinase: H7H31_05765, H7H31_11675.
(3) 2-Dehydro-3-deoxy-6-phospho-D-gluconate <=> D-Glyceraldehyde 3-phosphate + Pyruvate (R05605, EC 4.1.2.14). Catalysed by 2-dehydro-3-deoxyphosphogluconate aldolase / (4S)-4-hydroxy-2-oxoglutarate aldolase: eda (H7H31_05760), eda (H7H31_26010).
(4) D-Glyceraldehyde 3-phosphate <=> 3-Phospho-D-glyceroyl phosphate. Reaction R01061 (H7H31_03575, gap), as in step 3 of module M00165.
(5) 3-Phospho-D-glyceroyl phosphate <=> 3-Phospho-D-glycerate. Reaction R01512 (H7H31_27765), as in step 2 of module M00165.

Toluene degradation, toluene => benzoate (module M00538, partly present):
(1) Toluene <=> Benzyl alcohol. Reaction R02550. No gene is listed for this step.
(2) Benzyl alcohol <=> Benzaldehyde. Benzyl alcohol + NAD+ <=> Benzaldehyde + NADH + H+ (R01763, EC 1.1.1.90). Catalysed by aryl-alcohol dehydrogenase: H7H31_01850.
(3) Benzaldehyde <=> Benzoate. Benzaldehyde + NAD+ + H2O <=> Benzoate + NADH + H+ (R01419, EC 1.2.1.28). Catalysed by benzaldehyde dehydrogenase (NAD): H7H31_00425.

Dissimilatory nitrate reduction, nitrate => ammonia (module M00530, partly present):
(1) Nitrate <=> Nitrite. Nitrite + Acceptor + H2O <=> Nitrate + Reduced acceptor (R00798, EC 1.7.99.-). Catalysed by nitrate reductase / nitrite oxidoreductase, alpha subunit: H7H31_23865; nitrate reductase / nitrite oxidoreductase, beta subunit: narH (H7H31_23860); nitrate reductase gamma subunit: narI (H7H31_23850). Alternatively: Nitrate + Hydroquinone <=> Nitrite + Quinone + H2O (R09497, EC 1.7.5.1). Catalysed by nitrate reductase / nitrite oxidoreductase, alpha subunit: H7H31_23865; nitrate reductase / nitrite oxidoreductase, beta subunit: narH; nitrate reductase gamma subunit: narI.
(2) Nitrite <=> Ammonia. Reaction R00787 or R05712. No gene is listed for this step.

Further reactions:
* Acetyl-CoA <=> Malonyl-CoA. ATP + Acetyl-CoA + HCO3- <=> ADP + Orthophosphate + Malonyl-CoA (R00742, EC 6.4.1.2). Catalysed by acetyl-CoA/propionyl-CoA/long-chain acyl-CoA carboxylase, biotin carboxylase, biotin carboxyl carrier protein: H7H31_18375, H7H31_21735.
* 3-Hydroxypropionyl-CoA <=> Propenoyl-CoA. 3-Hydroxypropionyl-CoA <=> Propenoyl-CoA + H2O (R03045, EC 4.2.1.17). Catalysed by enoyl-CoA hydratase: H7H31_08700; 3-hydroxyacyl-CoA dehydrogenase / enoyl-CoA hydratase / 3-hydroxybutyryl-CoA epimerase: H7H31_29925.
* Propanoyl-CoA <=> (S)-Methylmalonyl-CoA. ATP + Propanoyl-CoA + HCO3- <=> ADP + Orthophosphate + (S)-Methylmalonyl-CoA (R01859, EC 6.4.1.3). Catalysed by acetyl-CoA/propionyl-CoA/long-chain acyl-CoA carboxylase, biotin carboxylase, biotin carboxyl carrier protein: H7H31_18375, H7H31_21735; propionyl-CoA/long-chain acyl-CoA carboxylase carboxyl transferase subunit: H7H31_21755; acyl-CoA carboxylase epsilon subunit: H7H31_21750.
* (S)-Methylmalonyl-CoA <=> (R)-Methylmalonyl-CoA. (R)-Methylmalonyl-CoA <=> (S)-Methylmalonyl-CoA (R02765, EC 5.1.99.1). Catalysed by methylmalonyl-CoA/ethylmalonyl-CoA epimerase: mce (H7H31_09040).
* (R)-Methylmalonyl-CoA <=> Succinyl-CoA (R00833, EC 5.4.99.2). Catalysed by methylmalonyl-CoA mutase: H7H31_32325, scpA (H7H31_32330).
* 2-Hydroxymuconate <=> gamma-Oxalocrotonate (R03966, EC 5.3.2.6). Catalysed by 4-oxalocrotonate tautomerase: H7H31_01680.
* 2-Hydroxy-5-methyl-cis,cis-muconate <=> 2-Oxo-5-methyl-cis-muconate (R05389, EC 5.3.2.6). Catalysed by 4-oxalocrotonate tautomerase: H7H31_01680.
* (2S)-Ethylmalonyl-CoA <=> (2R)-Ethylmalonyl-CoA (R09979, EC 5.1.99.1). Catalysed by methylmalonyl-CoA/ethylmalonyl-CoA epimerase: mce.
* (2R)-Ethylmalonyl-CoA <=> (2S)-Methylsuccinyl-CoA (R09292, EC 5.4.99.63). Catalysed by ethylmalonyl-CoA mutase: H7H31_05445.
* Oxaloacetate + Acetyl-CoA <=> Citrate. Citrate + CoA <=> Acetyl-CoA + H2O + Oxaloacetate (R00351, EC 2.3.3.1). Catalysed by citrate synthase: H7H31_07125, H7H31_07130, H7H31_20600, H7H31_23555.
* Isocitrate <=> Oxalosuccinate. Isocitrate + NADP+ <=> Oxalosuccinate + NADPH + H+ (R01899, EC 1.1.1.42). Catalysed by isocitrate dehydrogenase: H7H31_04565.
* Oxalosuccinate <=> 2-Oxoglutarate. Oxalosuccinate <=> 2-Oxoglutarate + CO2 (R00268, EC 1.1.1.42). Catalysed by isocitrate dehydrogenase: H7H31_04565.
* 2-Oxoglutarate <=> L-Glutamate. L-Glutamate + NADP+ + H2O <=> 2-Oxoglutarate + Ammonia + NADPH + H+ (R00248, EC 1.4.1.13, 1.4.1.4). Catalysed by glutamate dehydrogenase (NADP+): gdhA (H7H31_31565); glutamate synthase (NADPH) large chain: gltB (H7H31_27370); glutamate synthase (NADPH) small chain: H7H31_27375.
* Glycine <=> L-Serine. 5,10-Methylenetetrahydrofolate + Glycine + H2O <=> Tetrahydrofolate + L-Serine (R00945, EC 2.1.2.1). Catalysed by glycine hydroxymethyltransferase: H7H31_08550, H7H31_09210.
* D-Glycerate <=> 2-Phospho-D-glycerate. D-Glycerate + ATP <=> 2-Phospho-D-glycerate + ADP (R08572, EC 2.7.1.165). Catalysed by glycerate 2-kinase: H7H31_05475.
* 2-Phospho-D-glycerate <=> Phosphoenolpyruvate. 2-Phospho-D-glycerate <=> Phosphoenolpyruvate + H2O (R00658, EC 4.2.1.11). Catalysed by enolase 1/2/3: eno (H7H31_21860), eno (H7H31_22015).
* trans-Cinnamate <=> cis-3-(3-Carboxyethenyl)-3,5-cyclohexadiene-1,2-diol. trans-Cinnamate + Oxygen + NADH + H+ <=> cis-3-(3-Carboxyethenyl)-3,5-cyclohexadiene-1,2-diol + NAD+ (R06783, EC 1.14.12.19). Catalysed by 3-phenylpropionate/trans-cinnamate dioxygenase ferredoxin reductase component: H7H31_00245, H7H31_25120, H7H31_26960; 3-phenylpropionate/trans-cinnamate dioxygenase ferredoxin component: H7H31_27860.
* trans-3-Hydroxycinnamate <=> trans-2,3-Dihydroxycinnamate. trans-3-Hydroxycinnamate + Oxygen + NADH + H+ <=> trans-2,3-Dihydroxycinnamate + H2O + NAD+ (R06787, EC 1.14.13.127). Catalysed by 3-(3-hydroxy-phenyl)propionate hydroxylase: H7H31_07380.
* 5,10-Methylenetetrahydromethanopterin <=> 5-Methyl-5,6,7,8-tetrahydromethanopterin. 5,10-Methylenetetrahydromethanopterin + Reduced coenzyme F420 <=> 5-Methyl-5,6,7,8-tetrahydromethanopterin + Coenzyme F420 (R04464, EC 1.5.98.2). Catalysed by 5,10-methylenetetrahydromethanopterin reductase: H7H31_03885.
* Acetate <=> Acetyl-CoA. ATP + Acetate + CoA <=> AMP + Diphosphate + Acetyl-CoA (R00235, EC 6.2.1.1). Catalysed by acetyl-CoA synthetase: H7H31_05890, acs (H7H31_17870).
* 10-Formyltetrahydrofolate <=> 5,10-Methenyltetrahydrofolate. 5,10-Methenyltetrahydrofolate + H2O <=> 10-Formyltetrahydrofolate + H+ (R01655, EC 3.5.4.9). Catalysed by methylenetetrahydrofolate dehydrogenase (NADP+) / methenyltetrahydrofolate cyclohydrolase: H7H31_21030.
* 5,10-Methenyltetrahydrofolate <=> 5,10-Methylenetetrahydrofolate. 5,10-Methylenetetrahydrofolate + NADP+ <=> 5,10-Methenyltetrahydrofolate + NADPH (R01220, EC 1.5.1.5). Catalysed by methylenetetrahydrofolate dehydrogenase (NADP+) / methenyltetrahydrofolate cyclohydrolase: H7H31_21030.
* 5,10-Methylenetetrahydrofolate <=> 5-Methyltetrahydrofolate. 5-Methyltetrahydrofolate + NAD+ <=> 5,10-Methylenetetrahydrofolate + NADH + H+ (R07168, EC 1.5.1.54). Catalysed by methylenetetrahydrofolate reductase (NADH): metF (H7H31_26975).
* Maleic acid <=> Fumarate (R01087, EC 5.2.1.1). Catalysed by maleate isomerase: H7H31_23280.
* (2R)-3-Sulfolactate <=> 3-Sulfopyruvate. (2R)-3-Sulfolactate + NAD+ <=> 3-Sulfopyruvate + NADH + H+ (R07136, EC 1.1.1.37). Catalysed by malate dehydrogenase: H7H31_21050.
* 3-Oxopropanoate <=> Acetyl-CoA. 3-Oxopropanoate + CoA + NAD+ <=> Acetyl-CoA + CO2 + NADH + H+ (R00705, EC 1.2.1.18, 1.2.1.27). Catalysed by malonate-semialdehyde dehydrogenase (acetylating) / methylmalonate-semialdehyde dehydrogenase: H7H31_23615.
* 3-Oxopropanoate <=> Acetyl-CoA. 3-Oxopropanoate + CoA + NADP+ <=> Acetyl-CoA + CO2 + NADPH + H+ (R00706, EC 1.2.1.18). Catalysed by malonate-semialdehyde dehydrogenase (acetylating) / methylmalonate-semialdehyde dehydrogenase: H7H31_23615.
* D-Fructose 6-phosphate <=> D-Fructose 1,6-bisphosphate. ATP + D-Fructose 6-phosphate <=> ADP + D-Fructose 1,6-bisphosphate (R00756, EC 2.7.1.11). Catalysed by ATP-dependent phosphofructokinase / diphosphate-dependent phosphofructokinase: H7H31_01185, H7H31_08905, H7H31_26905.
* 2-Oxo-2,3-dihydrofuran-5-acetate <=> 3-Oxoadipate. 2-Oxo-2,3-dihydrofuran-5-acetate + H2O <=> 3-Oxoadipate (R02991, EC 3.1.1.24). Catalysed by 3-oxoadipate enol-lactonase: H7H31_25295, H7H31_28835; 3-oxoadipate enol-lactonase / 4-carboxymuconolactone decarboxylase: pcaD (H7H31_00465), H7H31_05625.
* Thiosulfate <=> Tetrathionate. 2 Thiosulfate + Decylubiquinone <=> Tetrathionate + Decylubiquinol (R07177, EC 1.8.5.2). Catalysed by thiosulfate dehydrogenase (quinone) large subunit: H7H31_20885.
* Acetaldehyde <=> Acetate. Acetaldehyde + NAD+ + H2O <=> Acetate + NADH + H+ (R00710, EC 1.2.1.3). Catalysed by aldehyde dehydrogenase (NAD+): H7H31_05245, H7H31_18475, H7H31_21690.
* Acetaldehyde <=> Acetate. Acetaldehyde + NADP+ + H2O <=> Acetate + NADPH + H+ (R00711, EC 1.2.1.-). Catalysed by aldehyde dehydrogenase: H7H31_31270.
* Glycolate <=> Glyoxylate. Glycolate + Oxygen <=> Glyoxylate + Hydrogen peroxide (R00475, EC 1.1.3.15). Catalysed by glycolate dehydrogenase FAD-linked subunit: H7H31_22865.
* Glycolate <=> Glyoxylate. Glycolate + Acceptor <=> Glyoxylate + Reduced acceptor (R00476, EC 1.1.99.14). Catalysed by glycolate dehydrogenase FAD-linked subunit: H7H31_22865.
* Fumarate + Acetoacetate <=> 4-Fumarylacetoacetate. Acetoacetate + Fumarate <=> 4-Fumarylacetoacetate + H2O (R01364, EC 3.7.1.2). Catalysed by fumarylacetoacetase: fahA (H7H31_13545).
* (S)-Malate <=> Glyoxylate. (S)-Malate + CoA <=> Acetyl-CoA + H2O + Glyoxylate (R00472, EC 2.3.3.9). Catalysed by malate synthase: aceB (H7H31_05820).
* Pyruvate <=> Phosphoenolpyruvate. ATP + Pyruvate <=> ADP + Phosphoenolpyruvate (R00200, EC 2.7.1.40). Catalysed by pyruvate kinase: pyk (H7H31_08920), pyk (H7H31_27550).
* Phosphoenolpyruvate <=> Enolpyruvoyl-2-diphospho-5'-guanosine. Phosphoenolpyruvate + GTP <=> Enolpyruvoyl-2-diphospho-5'-guanosine + Diphosphate (R12646, EC 2.7.7.105). Catalysed by 2-phospho-L-lactate/phosphoenolpyruvate guanylyltransferase: cofC.
* Enolpyruvoyl-2-diphospho-5'-guanosine + 7,8-Didemethyl-8-hydroxy-5-deazariboflavin <=> Dehydro coenzyme F420-0. Enolpyruvoyl-2-diphospho-5'-guanosine + 7,8-Didemethyl-8-hydroxy-5-deazariboflavin <=> GMP + Dehydro coenzyme F420-0 (R12648, EC 2.7.8.28). Catalysed by LPPG:FO 2-phospho-L-lactate transferase: H7H31_22370.
* Dehydro coenzyme F420-0 <=> Coenzyme F420-0. Coenzyme F420-0 + FMN <=> Dehydro coenzyme F420-0 + Reduced FMN (R12720, EC 1.3.8.17). Catalysed by dehydro coenzyme F420 reductase / coenzyme F420-0:L-glutamate ligase / coenzyme F420-1:gamma-L-glutamate ligase: H7H31_22365.
* Pyruvate <=> Acetyl-CoA. Pyruvate + CoA + NAD+ <=> Acetyl-CoA + CO2 + NADH + H+ (R00209, EC 1.2.1.104). Catalysed by pyruvate dehydrogenase E1 component: aceE (H7H31_25605), aceE (H7H31_26600); dihydrolipoyl dehydrogenase: H7H31_06345, lpdA (H7H31_26625).
* Succinate semialdehyde <=> Succinate. Succinate semialdehyde + NAD+ + H2O <=> Succinate + NADH + H+ (R00713, EC 1.2.1.16). Catalysed by succinate-semialdehyde dehydrogenase / glutarate-semialdehyde dehydrogenase: H7H31_20855, H7H31_32280.
* Succinate semialdehyde <=> Succinate. Succinate semialdehyde + NADP+ + H2O <=> Succinate + NADPH + H+ (R00714, EC 1.2.1.16, 1.2.1.79). Catalysed by succinate-semialdehyde dehydrogenase / glutarate-semialdehyde dehydrogenase: H7H31_20855, H7H31_32280.
* (S)-3-Hydroxybutanoyl-CoA <=> Acetoacetyl-CoA. (S)-3-Hydroxybutanoyl-CoA + NADP+ <=> Acetoacetyl-CoA + NADPH + H+ (R01976, EC 1.1.1.157). Catalysed by 3-hydroxybutyryl-CoA dehydrogenase: H7H31_04600, H7H31_05430, H7H31_09105, H7H31_14980, H7H31_15985.
* Oxaloacetate <=> Phosphoenolpyruvate. GTP + Oxaloacetate <=> GDP + Phosphoenolpyruvate + CO2 (R00431, EC 4.1.1.32). Catalysed by phosphoenolpyruvate carboxykinase (GTP): H7H31_11715.
* Oxaloacetate <=> Phosphoenolpyruvate. ITP + Oxaloacetate <=> IDP + Phosphoenolpyruvate + CO2 (R00726, EC 4.1.1.32). Catalysed by phosphoenolpyruvate carboxykinase (GTP): H7H31_11715.
* Adipate semialdehyde <=> Adipate. Adipate semialdehyde + NADP+ + H2O <=> Adipate + NADPH + H+ (R05099, EC 1.2.1.4). Catalysed by NADP-dependent aldehyde dehydrogenase: H7H31_27955.
